Valine, leucine and isoleucine degradation in an organism or community that the file does not name
Subsystem of GFM_MEintmetabat2297_SEED_model (celawson87/reverseEcology), a genome-scale metabolic model of an organism or community that the file does not name. It holds 10 reactions and 6 genes.
The model file names no subsystems; reactions are grouped by the subsystem or pathway that their identifiers have in BiGG, VMH, KEGG or MetaCyc, so a group may be only a fragment of its pathway.

1. (S)-3-Hydroxyisobutyryl-CoA hydro-lyase, EC 4.2.1.17
   Methacrylyl-CoA + H2O <=> (S)-3-Hydroxyisobutyryl-CoA  (cytosol_0)
   Genes: kb|g.236106.CDS.575 or kb|g.236106.CDS.263

2. (2S,3S)-3-hydroxy-2-methylbutanoyl-CoA:NAD+ oxidoreductase, EC 1.1.1.35
   2-methyl-3-hydroxy-butyryl-CoA + NAD <=> H+ + 2-Methylacetoacetyl-CoA + NADH  (cytosol_0)
   Genes: unknown gene and kb|g.236106.CDS.263

3. Propanoyl-CoA:acetyl-CoA C-acyltransferase, EC 2.3.1.16
   Propionyl-CoA + Acetyl-CoA <=> 2-Methylacetoacetyl-CoA + CoA  (cytosol_0)
   Genes: kb|g.236106.CDS.264

4. L-Leucine:2-oxoglutarate aminotransferase, EC 2.6.1.6
   2-Oxoglutarate + L-Leucine <=> 4MOP + L-Glutamate  (cytosol_0)
   Genes: kb|g.236106.CDS.172

5. L-Isoleucine:2-oxoglutarate aminotransferase, EC 2.6.1.42
   2-Oxoglutarate + L-Isoleucine <=> 3MOP + L-Glutamate  (cytosol_0)
   Genes: kb|g.236106.CDS.172

6. L-Valine:2-oxoglutarate aminotransferase, EC 2.6.1.6
   2-Oxoglutarate + L-Valine <=> 3-Methyl-2-oxobutanoate + L-Glutamate  (cytosol_0)
   Genes: kb|g.236106.CDS.172

7. 3-methylbutanoyl-CoA:enzyme N6-(dihydrolipoyl)lysine, EC 2.3.1.168
   Isovaleryl-CoA + Dihydrolipoamide <=> S-(3-Methylbutanoyl)-dihydrolipoamide-E + CoA  (cytosol_0)
   Genes: kb|g.236106.CDS.939 or kb|g.236106.CDS.588

8. (S)-2-methylbutanoyl-CoA:enzyme N6-(dihydrolipoyl)lysine, EC 2.3.1.168
   Dihydrolipoamide + 2-Methylbutyryl-CoA <=> CoA + S-(2-Methylbutanoyl)-dihydrolipoamide-E  (cytosol_0)
   Genes: kb|g.236106.CDS.939 or kb|g.236106.CDS.588

9. (2S,3S)-3-Hydroxy-2-methylbutanoyl-CoA hydro-liase, EC 4.2.1.17
   2-methyl-3-hydroxy-butyryl-CoA <=> H2O + Tiglyl-CoA  (cytosol_0)
   Genes: kb|g.236106.CDS.575 or kb|g.236106.CDS.263

10. 2-methylpropanoyl-CoA:enzyme N6-(dihydrolipoyl)lysine, EC 2.3.1.168
   Dihydrolipoamide + Isobutyryl-CoA <=> CoA + S-(2-Methylpropionyl)-dihydrolipoamide  (cytosol_0)
   Genes: kb|g.236106.CDS.939 or kb|g.236106.CDS.588